Biosynthesis of ansamycins in Nostoc sp. (strain PCC 7120 / UTEX 2576)
Subsystem of Path2Models BMID000000140330, a genome-scale metabolic model of Nostoc sp. (strain PCC 7120 / UTEX 2576). It holds 1 reaction and 2 genes.
The model assigns no subsystems; reactions are grouped by the KEGG pathway of their KEGG reaction, so a group may be only a fragment of its pathway. Arrows are two-way because the pipeline did not curate directions.

reaction | equation | compartment | EC | gene rule | PMID
sedoheptulose-7-phosphate:D-glyceraldehyde-3-phosphate glycolaldehydetransferase | sedoheptulose 7-phosphate(2-) + 1-deoxy-1-imino-D-erythrose 4-phosphate <-> 3-amino-3-deoxy-D-fructose 6-phosphate + D-ribose 5-phosphate | intracellular | 2.2.1.-, 2.2.1.1 | all4052 or alr3344 | -